Nucleotide metabolism - Cucurbita moschata (crookneck pumpkin)
KEGG pathway cmos01232
Organism: Cucurbita moschata (crookneck pumpkin) (Eukaryotes > Plants > Eudicots > Cucumber family)
Derived from the reference map by orthology, which does not show that the pathway is active here.
Class: Pathway map

[Deoxyribonucleotide biosynthesis, ADP/GDP/CDP/UDP => dATP/dGTP/dCTP/dUTP (module M00053, complete in this genome)]
1) ADP => dADP. dADP + Thioredoxin disulfide + H2O <=> Thioredoxin + ADP (R02017, EC 1.17.4.1). Catalysed by ribonucleoside-diphosphate reductase subunit M1: 111452947, 111452987, 111463501; ribonucleoside-diphosphate reductase subunit M2: 111442318, 111445088.
2) dADP <=> dATP. ATP + dADP <=> ADP + dATP (R01137, EC 2.7.4.6). Catalysed by nucleoside-diphosphate kinase: 111431289, 111442462, 111447020, 111456972.
3) New starting compound: GDP => dGDP. dGDP + Thioredoxin disulfide + H2O <=> GDP + Thioredoxin (R02019, EC 1.17.4.1). Catalysed by ribonucleoside-diphosphate reductase subunit M1: 111452947, 111452987, 111463501; ribonucleoside-diphosphate reductase subunit M2: 111442318, 111445088.
4) dGDP <=> dGTP. ATP + dGDP <=> ADP + dGTP (R01857, EC 2.7.4.6). Catalysed by nucleoside-diphosphate kinase: 111431289, 111442462, 111447020, 111456972.
5) New starting compound: CDP => dCDP. dCDP + Thioredoxin disulfide + H2O <=> Thioredoxin + CDP (R02024, EC 1.17.4.1). Catalysed by ribonucleoside-diphosphate reductase subunit M1: 111452947, 111452987, 111463501; ribonucleoside-diphosphate reductase subunit M2: 111442318, 111445088.
6) dCDP <=> dCTP. ATP + dCDP <=> ADP + dCTP (R02326, EC 2.7.4.6). Catalysed by nucleoside-diphosphate kinase: 111431289, 111442462, 111447020, 111456972.
7) New starting compound: UDP <=> dUDP. dUDP + Thioredoxin disulfide + H2O <=> Thioredoxin + UDP (R02018, EC 1.17.4.1). Catalysed by ribonucleoside-diphosphate reductase subunit M1: 111452947, 111452987, 111463501; ribonucleoside-diphosphate reductase subunit M2: 111442318, 111445088.
8) dUDP <=> dUTP. ATP + dUDP <=> ADP + dUTP (R02331, EC 2.7.4.6). Catalysed by nucleoside-diphosphate kinase: 111431289, 111442462, 111447020, 111456972.

[Pyrimidine deoxyribonucleotide biosynthesis, UDP => dTTP (module M00938, complete in this genome)]
1) UDP <=> dUDP. Reaction R02018 (111452947, 111452987, 111463501, 111442318, 111445088), as in step 7 of module M00053.
2) dUDP <=> dUTP. Reaction R02331 (111431289, 111442462, 111447020, 111456972), as in step 8 of module M00053.
3) dUTP => dUMP. dUTP + H2O <=> dUMP + Diphosphate (R02100, EC 3.6.1.23). Catalysed by dUTP diphosphatase: 111462556.
4) dUMP => dTMP. dUMP + 5,10-Methylenetetrahydrofolate <=> Dihydrofolate + dTMP (R02101, EC 2.1.1.45). Catalysed by dihydrofolate reductase / thymidylate synthase: 111448895, 111451711.
5) dTMP => dTDP. ATP + dTMP <=> ADP + dTDP (R02094, EC 2.7.4.9). Catalysed by dTMP kinase: 111452153.
6) dTDP <=> dTTP. ATP + dTDP <=> ADP + dTTP (R02093, EC 2.7.4.6). Catalysed by nucleoside-diphosphate kinase: 111431289, 111442462, 111447020, 111456972.

[Guanine ribonucleotide biosynthesis, IMP => GDP,GTP (module M00050, complete in this genome)]
1) IMP => Xanthosine 5'-phosphate. IMP + NAD+ + H2O <=> Xanthosine 5'-phosphate + NADH + H+ (R01130, EC 1.1.1.205). Catalysed by IMP dehydrogenase: 111455460.
2) Xanthosine 5'-phosphate => GMP. ATP + Xanthosine 5'-phosphate + Ammonia <=> AMP + Diphosphate + GMP (R01230, EC 6.3.5.2). Catalysed by GMP synthase (glutamine-hydrolysing): 111459626. Alternatively: ATP + Xanthosine 5'-phosphate + L-Glutamine + H2O <=> AMP + Diphosphate + GMP + L-Glutamate (R01231, EC 6.3.5.2). Catalysed by GMP synthase (glutamine-hydrolysing): 111459626.
3) GMP <=> GDP. ATP + GMP <=> ADP + GDP (R00332, EC 2.7.4.8). Catalysed by guanylate kinase: 111432467, 111435565, 111454231, 111457439.
4) GDP <=> GTP. ATP + GDP <=> ADP + GTP (R00330, EC 2.7.4.6). Catalysed by nucleoside-diphosphate kinase: 111431289, 111442462, 111447020, 111456972.

[Adenine ribonucleotide biosynthesis, IMP => ADP,ATP (module M00049, complete in this genome)]
1) IMP => N6-(1,2-Dicarboxyethyl)-AMP. GTP + IMP + L-Aspartate <=> GDP + Orthophosphate + N6-(1,2-Dicarboxyethyl)-AMP (R01135, EC 6.3.4.4). Catalysed by adenylosuccinate synthase: 111432453, 111435468.
2) N6-(1,2-Dicarboxyethyl)-AMP => AMP. N6-(1,2-Dicarboxyethyl)-AMP <=> Fumarate + AMP (R01083, EC 4.3.2.2). Catalysed by adenylosuccinate lyase: 111447503, 111458510.
3) AMP <=> ADP. ATP + AMP <=> 2 ADP (R00127, EC 2.7.4.3). Catalysed by adenylate kinase: 111429879, 111435183, 111441994, 111444160, 111445530, 111447674, 111453784, 111457238, 111459322, 111463590; adenylate kinase: 111448278, 111451671.
4) ADP <=> ATP. ATP + NDP <=> ADP + Nucleoside triphosphate (R00331, EC 2.7.4.6). Catalysed by nucleoside-diphosphate kinase: 111431289, 111442462, 111447020, 111456972.

[Adenine ribonucleotide degradation, AMP => Urate (module M00958, partly present)]
1) AMP => IMP. AMP + H2O <=> IMP + Ammonia (R00181, EC 3.5.4.6). Catalysed by AMP deaminase: 111438133, 111453194.
2) IMP => Inosine. IMP + H2O <=> Inosine + Orthophosphate (R01126, EC 3.1.3.5). Catalysed by 5'/3'-nucleotidase: 111441635, 111452316, 111457507, 111457877.
3) From the substrate of step 1: AMP => Adenosine. AMP + H2O <=> Adenosine + Orthophosphate (R00183, EC 3.1.3.5). Catalysed by 5'/3'-nucleotidase: 111441635, 111452316, 111457507, 111457877.
4) Adenosine => Inosine. Reaction R01560. No gene is listed for this step.
5) Inosine <=> Hypoxanthine. Reaction R01863. No gene is listed for this step.
6) Hypoxanthine => Xanthine. Hypoxanthine + NAD+ + H2O <=> Xanthine + NADH + H+ (R01768, EC 1.17.1.4). Catalysed by xanthine dehydrogenase/oxidase: 111461442. Alternatively: Hypoxanthine + Oxygen + H2O <=> Xanthine + Hydrogen peroxide (R01769, EC 1.17.3.2). Catalysed by xanthine dehydrogenase/oxidase: 111461442.
7) Xanthine => Urate. Xanthine + NAD+ + H2O <=> Urate + NADH + H+ (R02103, EC 1.17.1.4). Catalysed by xanthine dehydrogenase/oxidase: 111461442. Alternatively: Xanthine + H2O + Oxygen <=> Urate + Hydrogen peroxide (R02107, EC 1.17.3.2). Catalysed by xanthine dehydrogenase/oxidase: 111461442.

[Pyrimidine ribonucleotide biosynthesis, UMP => UDP/UTP,CDP/CTP (module M00052, partly present)]
1) UMP <=> UDP. ATP + UMP <=> ADP + UDP (R00158, EC 2.7.4.14). Catalysed by UMP-CMP kinase: 111432034.
2) UDP <=> UTP. ATP + UDP <=> ADP + UTP (R00156, EC 2.7.4.6). Catalysed by nucleoside-diphosphate kinase: 111431289, 111442462, 111447020, 111456972.
3) UTP => CTP. Reaction R00571 or R00573. No gene is listed for this step.
4) CTP <=> CDP. ATP + CDP <=> ADP + CTP (R00570, EC 2.7.4.6). Catalysed by nucleoside-diphosphate kinase: 111431289, 111442462, 111447020, 111456972.

[Further reactions]
GMP => Guanosine. GMP + H2O <=> Guanosine + Orthophosphate (R01227, EC 3.1.3.5). Catalysed by 5'/3'-nucleotidase: 111441635, 111452316, 111457507, 111457877.
ADP => AMP. ADP + H2O <=> AMP + Orthophosphate (R00122, EC 3.6.1.5). Catalysed by apyrase: 111450763, 111452272; apyrase: 111432518, 111443276, 111453301.
Adenine <=> AMP. AMP + Diphosphate <=> Adenine + 5-Phospho-alpha-D-ribose 1-diphosphate (R00190, EC 2.4.2.7). Catalysed by adenine phosphoribosyltransferase: 111430191, 111431026, 111447820, 111453998, 111454266, 111462706, 111462811.
Hypoxanthine => IMP. IMP + Diphosphate <=> Hypoxanthine + 5-Phospho-alpha-D-ribose 1-diphosphate (R01132, EC 2.4.2.8). Catalysed by hypoxanthine phosphoribosyltransferase: 111456203.
GDP => GMP. GDP + H2O <=> GMP + Orthophosphate (R00328, EC 3.6.1.5). Catalysed by apyrase: 111450763, 111452272; apyrase: 111432518, 111443276, 111453301.
dGMP => Deoxyguanosine. dGMP + H2O <=> Deoxyguanosine + Orthophosphate (R01968, EC 3.1.3.5, 3.1.3.89). Catalysed by 5'/3'-nucleotidase: 111441635, 111452316, 111457507, 111457877; 5'-deoxynucleotidase: 111435665, 111443961, 111446937, 111450859.
Guanine => GMP. GMP + Diphosphate <=> Guanine + 5-Phospho-alpha-D-ribose 1-diphosphate (R01229, EC 2.4.2.8). Catalysed by hypoxanthine phosphoribosyltransferase: 111456203.
dGMP <=> dGDP. ATP + dGMP <=> ADP + dGDP (R02090, EC 2.7.4.8). Catalysed by guanylate kinase: 111432467, 111435565, 111454231, 111457439.
CDP => CMP. CDP + H2O <=> CMP + Orthophosphate (R00514, EC 3.6.1.5). Catalysed by apyrase: 111450763, 111452272; apyrase: 111432518, 111443276, 111453301.
Uracil => UMP. UMP + Diphosphate <=> Uracil + 5-Phospho-alpha-D-ribose 1-diphosphate (R00966, EC 2.4.2.9). Catalysed by uracil phosphoribosyltransferase: 111453230.
UMP => Uridine. UMP + H2O <=> Uridine + Orthophosphate (R00963, EC 3.1.3.5). Catalysed by 5'/3'-nucleotidase: 111441635, 111452316, 111457507, 111457877.
Uridine => UMP. ATP + Uridine <=> ADP + UMP (R00964, EC 2.7.1.48). Catalysed by uridine kinase: 111446287, 111452761, 111458244.
Uridine => UMP. GTP + Uridine <=> GDP + UMP (R00968, EC 2.7.1.48). Catalysed by uridine kinase: 111446287, 111452761, 111458244.
Uridine => Uracil. Uridine + H2O <=> Uracil + D-Ribose (R01080, EC 3.2.2.3). Catalysed by uridine nucleosidase: 111436580, 111463160.
CMP => Cytidine. CMP + H2O <=> Cytidine + Orthophosphate (R00511, EC 3.1.3.5, 3.1.3.91). Catalysed by 5'/3'-nucleotidase: 111441635, 111452316, 111457507, 111457877; 7-methylguanosine nucleotidase: 111458559.
Cytidine => CMP. ATP + Cytidine <=> ADP + CMP (R00513, EC 2.7.1.48). Catalysed by uridine kinase: 111446287, 111452761, 111458244.
CMP <=> CDP. ATP + CMP <=> ADP + CDP (R00512, EC 2.7.4.14). Catalysed by UMP-CMP kinase: 111432034.
Cytidine => CMP. GTP + Cytidine <=> GDP + CMP (R00517, EC 2.7.1.48). Catalysed by uridine kinase: 111446287, 111452761, 111458244.
dCTP => dCMP. dCTP + H2O <=> dCMP + Diphosphate (R01668, EC 3.6.1.12). Catalysed by dCTP diphosphatase: 111455958.
dCMP => dUMP. dCMP + H2O <=> dUMP + Ammonia (R01663, EC 3.5.4.12). Catalysed by dCMP deaminase: 111457251.
dUMP => dUDP. ATP + dUMP <=> ADP + dUDP (R02098, EC 2.7.4.9). Catalysed by dTMP kinase: 111452153.
dUMP => Deoxyuridine. dUMP + H2O <=> Deoxyuridine + Orthophosphate (R02102, EC 3.1.3.5, 3.1.3.89). Catalysed by 5'/3'-nucleotidase: 111441635, 111452316, 111457507, 111457877; 5'-deoxynucleotidase: 111435665, 111443961, 111446937, 111450859.
Deoxyuridine => dUMP. ATP + Deoxyuridine <=> ADP + dUMP (R02099, EC 2.7.1.21). Catalysed by thymidine kinase: 111448484.
dCMP => Deoxycytidine. dCMP + H2O <=> Deoxycytidine + Orthophosphate (R01664, EC 3.1.3.5, 3.1.3.89). Catalysed by 5'/3'-nucleotidase: 111441635, 111452316, 111457507, 111457877; 5'-deoxynucleotidase: 111435665, 111443961, 111446937, 111450859.
dCMP <=> dCDP. ATP + dCMP <=> ADP + dCDP (R01665, EC 2.7.4.14). Catalysed by UMP-CMP kinase: 111432034.
dTMP => Thymidine. dTMP + H2O <=> Thymidine + Orthophosphate (R01569, EC 3.1.3.5, 3.1.3.89). Catalysed by 5'/3'-nucleotidase: 111441635, 111452316, 111457507, 111457877; 5'-deoxynucleotidase: 111435665, 111443961, 111446937, 111450859.
Thymidine => dTMP. ATP + Thymidine <=> ADP + dTMP (R01567, EC 2.7.1.21). Catalysed by thymidine kinase: 111448484.
dTDP => dTMP. dTDP + H2O <=> dTMP + Orthophosphate (R02092, EC 3.6.1.5). Catalysed by apyrase: 111450763, 111452272; apyrase: 111432518, 111443276, 111453301.
dTTP => dTDP. dTTP + H2O <=> dTDP + Orthophosphate (R02095, EC 3.6.1.5). Catalysed by apyrase: 111450763, 111452272; apyrase: 111432518, 111443276, 111453301.
dTTP => dTMP. dTTP + H2O <=> dTMP + Diphosphate (R11323, EC 3.6.1.9). Catalysed by ectonucleotide pyrophosphatase/phosphodiesterase family member 1/3: 111444071, 111450534.
Adenosine <=> AMP. ATP + Adenosine <=> ADP + AMP (R00185, EC 2.7.1.20). Catalysed by adenosine kinase: 111441708, 111442428, 111444919.
Xanthine => Xanthosine 5'-phosphate. Xanthosine 5'-phosphate + Diphosphate <=> Xanthine + 5-Phospho-alpha-D-ribose 1-diphosphate (R02142, EC 2.4.2.8). Catalysed by hypoxanthine phosphoribosyltransferase: 111456203.
Xanthosine 5'-phosphate => Xanthosine. Xanthosine 5'-phosphate + H2O <=> Xanthosine + Orthophosphate (R02719, EC 3.1.3.5). Catalysed by 5'/3'-nucleotidase: 111441635, 111452316, 111457507, 111457877.
ATP => ADP. ATP + H2O <=> ADP + Orthophosphate (R00086, EC 3.6.1.15, 3.6.1.5). Catalysed by apyrase: 111450763, 111452272; nucleoside-triphosphatase: 111448271; apyrase: 111432518, 111443276, 111453301.
ATP => AMP. ATP + H2O <=> AMP + Diphosphate (R00087, EC 3.6.1.9). Catalysed by ectonucleotide pyrophosphatase/phosphodiesterase family member 1/3: 111444071, 111450534.
GTP => GDP. GTP + H2O <=> GDP + Orthophosphate (R00335, EC 3.6.1.5). Catalysed by apyrase: 111450763, 111452272; apyrase: 111432518, 111443276, 111453301.
GTP => GMP. GTP + H2O <=> GMP + Diphosphate (R00426, EC 3.6.1.9). Catalysed by ectonucleotide pyrophosphatase/phosphodiesterase family member 1/3: 111444071, 111450534.
UTP => UDP. UTP + H2O <=> UDP + Orthophosphate (R00159, EC 3.6.1.5). Catalysed by apyrase: 111450763, 111452272; apyrase: 111432518, 111443276, 111453301.
UTP => UMP. UTP + H2O <=> UMP + Diphosphate (R00662, EC 3.6.1.9). Catalysed by ectonucleotide pyrophosphatase/phosphodiesterase family member 1/3: 111444071, 111450534.
CTP => CMP. CTP + H2O <=> CMP + Diphosphate (R00515, EC 3.6.1.9). Catalysed by ectonucleotide pyrophosphatase/phosphodiesterase family member 1/3: 111444071, 111450534.
CTP => CDP. CTP + H2O <=> CDP + Orthophosphate (R00569, EC 3.6.1.5). Catalysed by apyrase: 111450763, 111452272; apyrase: 111432518, 111443276, 111453301.
XTP => Xanthosine 5'-phosphate. XTP + H2O <=> Xanthosine 5'-phosphate + Diphosphate (R02720, EC 3.6.1.66). Catalysed by XTP/dITP diphosphohydrolase: 111432216.
dIDP <=> dITP. ATP + dIDP <=> ADP + dITP (R03530, EC 2.7.4.6). Catalysed by nucleoside-diphosphate kinase: 111431289, 111442462, 111447020, 111456972.
dITP => 2'-Deoxyinosine 5'-phosphate. dITP + H2O <=> 2'-Deoxyinosine 5'-phosphate + Diphosphate (R03531, EC 3.6.1.66). Catalysed by XTP/dITP diphosphohydrolase: 111432216.
2'-Deoxyinosine 5'-phosphate => Deoxyinosine. 2'-Deoxyinosine 5'-phosphate + H2O <=> Deoxyinosine + Orthophosphate (R12958, EC 3.1.3.5, 3.1.3.89). Catalysed by 5'/3'-nucleotidase: 111441635, 111452316, 111457507, 111457877; 5'-deoxynucleotidase: 111435665, 111443961, 111446937, 111450859.
ITP => IDP. ITP + H2O <=> IDP + Orthophosphate (R00719, EC 3.6.1.5). Catalysed by apyrase: 111450763, 111452272; apyrase: 111432518, 111443276, 111453301.
IDP <=> ITP. ATP + IDP <=> ADP + ITP (R00722, EC 2.7.4.6). Catalysed by nucleoside-diphosphate kinase: 111431289, 111442462, 111447020, 111456972.
IDP => IMP. IDP + H2O <=> IMP + Orthophosphate (R00961, EC 3.6.1.5). Catalysed by apyrase: 111450763, 111452272; apyrase: 111432518, 111443276, 111453301.
dAMP <=> dADP. ATP + dAMP <=> ADP + dADP (R01547, EC 2.7.4.3). Catalysed by adenylate kinase: 111429879, 111435183, 111441994, 111444160, 111445530, 111447674, 111453784, 111457238, 111459322, 111463590; adenylate kinase: 111448278, 111451671.
dAMP => Deoxyadenosine. dAMP + H2O <=> Deoxyadenosine + Orthophosphate (R02088, EC 3.1.3.5, 3.1.3.89). Catalysed by 5'/3'-nucleotidase: 111441635, 111452316, 111457507, 111457877; 5'-deoxynucleotidase: 111435665, 111443961, 111446937, 111450859.

[Modules complete in this genome]
Adenine ribonucleotide biosynthesis, IMP => ADP,ATP (M00049)
Guanine ribonucleotide biosynthesis, IMP => GDP,GTP (M00050)
Deoxyribonucleotide biosynthesis, ADP/GDP/CDP/UDP => dATP/dGTP/dCTP/dUTP (M00053)
Pyrimidine deoxyribonucleotide biosynthesis, UDP => dTTP (M00938)
